One subsystem of C_scindens_ATCC35704 (cumbof/muODE), a genome-scale metabolic model of an organism or community that the file does not name: 4 reactions and 3 genes.

1. 5-aminolevulinate hydro-lyase (adding 5-aminolevulinate and cyclizing; porphobilinogen-forming), EC 4.2.1.24
   2 5-Aminolevulinate -> 2 H2O + H+ + Porphobilinogen  (cytosol)
   Genes: CP036170_1_98

2. porphobilinogen:(4-[2-carboxyethyl]-3-[carboxymethyl]pyrrol-2-yl)methyltransferase (hydrolysing), EC 2.5.1.61
   H2O + 4 Porphobilinogen -> 4 NH3 + Hydroxymethylbilane  (cytosol)
   Genes: CP036170_1_99

3. Hydroxymethylbilane hydro-lyase(cyclizing), EC 4.2.1.75
   Hydroxymethylbilane <-> H2O + UroporphyrinogenIII  (cytosol)
   Genes: CP036170_1_99

4. L-Glutamate:tRNA(Glu) ligase (AMP-forming), EC 6.1.1.17
   ATP + L-Glutamate + tRNA-Glu -> PPi + H+ + AMP + L-Glutamyl-tRNA-Glu  (cytosol)
   Genes: CP036170_1_2734

Genes: CP036170_1_98, CP036170_1_99, CP036170_1_2734

Subsystem: tetrapyrrole biosynthesis I (from glutamate)